One subsystem of 1196180.3 (emmamglass/PATHGENN), a genome-scale metabolic model of Listeria monocytogenes serotype 1/2a str. 02-5993: 3 reactions and 5 genes.
The model file names no subsystems; reactions are grouped by the subsystem or pathway that their identifiers have in BiGG, VMH, KEGG or MetaCyc, so a group may be only a fragment of its pathway.
The model names genes by KEGG entries, such as lmn:LM5578_1555. These are probably homologs, not this organism's own genes.

1. Acetyl-Coa C-Acyltransferase, Putative / 3-Ketoacyl-Coa Thiolase, Putative, EC 2.3.1.9
   2 Acetyl-CoA <=> Acetoacetyl-CoA + CoA  (cytosol)
   Genes: lmn:LM5578_1555

2. primary_alcohol:NAD+ oxidoreductase, EC 1.1.1.1, 1.1.1.71
   1-Alcohol + NAD <=> NADH + H+ + RCHO  (cytosol)
   Genes: btw:BF38_4662 or reh:H16_B1699 or lmo:lmo1634

3. Probable Enoyl-Coa Hydratase/Isomerase, EC 4.2.1.-, 4.2.1.17, 4.2.1.55
   Crotonyl-CoA + H2O <=> (S)-3-Hydroxybutyryl-CoA  (cytosol)
   Genes: dex:HWD60_13890

Genes: lmn:LM5578_1555, btw:BF38_4662, reh:H16_B1699, lmo:lmo1634, dex:HWD60_13890

Subsystem: Fatty Acid Degradation